filtered-Reactions.tbl (DriesClose/Validation-PaRMMoSaHN): L-aspartate degradation I
Organism: an organism or community that the file does not name
7 reactions and 3 genes.

- 2-Oxoglutarate + L-Aspartate <-> L-Glutamate + Oxaloacetate in the cytosol. L-Aspartate:2-oxoglutarate aminotransferase (EC 2.6.1.1), encoded by EGBHEG_00200 or EGBHEG_09735 or EGBHEG_10665. KEGG R00355; MetaNetX MNXR96079.
- 2-Oxoglutarate + L-Phenylalanine <-> L-Glutamate + Phenylpyruvate in the cytosol. L-Phenylalanine:2-oxoglutarate aminotransferase (EC 2.6.1.1, 2.6.1.57, 2.6.1.27), encoded by EGBHEG_00200 or EGBHEG_09735 or EGBHEG_10665. MetaNetX MNXR102631.
- 2-Oxoglutarate + L-Tyrosine <-> L-Glutamate + p-hydroxyphenylpyruvate in the cytosol. L-Tyrosine:2-oxoglutarate aminotransferase (EC 2.6.1.1), encoded by EGBHEG_00200 or EGBHEG_09735 or EGBHEG_10665. KEGG R00734; MetaNetX MNXR105000.
- 2-Oxoglutarate + L-Cysteine <-> L-Glutamate + Mercaptopyruvate in the cytosol. L-Cysteine:2-oxoglutarate aminotransferase (EC 2.6.1.1), encoded by EGBHEG_00200 or EGBHEG_09735 or EGBHEG_10665. KEGG R00895, R00896; MetaNetX MNXR96990.
- 2-Oxoglutarate + L-Cysteate <-> L-Glutamate + 3-Sulfopyruvate in the cytosol. L-Cysteate:2-oxoglutarate aminotransferase (EC 2.6.1.1), encoded by EGBHEG_00200 or EGBHEG_09735 or EGBHEG_10665. KEGG R02433; MetaNetX MNXR95161.
- 2-Oxoglutarate + 3-Sulfinoalanine <-> L-Glutamate + 3-Sulfinopyruvate in the cytosol. 3-Sulfino-L-alanine:2-oxoglutarate aminotransferase (EC 2.6.1.1), encoded by EGBHEG_00200 or EGBHEG_09735 or EGBHEG_10665. KEGG R02619; MetaNetX MNXR107620.
- 2-Oxoglutarate + (2S,4R)-2-amino-4-hydroxypentanedioate <-> L-Glutamate + (2R)-2-hydroxy-4-oxopentanedioate in the cytosol. L-erythro-4-Hydroxyglutamate:2-oxoglutarate aminotransferase (EC 2.6.1.1), encoded by EGBHEG_00200 or EGBHEG_09735 or EGBHEG_10665.